molybdenum cofactor biosynthesis in Lactiplantibacillus plantarum WCFS1
Subsystem of LPL_RA7 (Devlin-Moyer/macaw), a genome-scale metabolic model of Lactiplantibacillus plantarum WCFS1. It holds 4 reactions and 4 genes.

- A(H2) + GTP + S-adenosyl-L-methionine -> an oxidized electron carrier + 5'-deoxyadenosine + (8S)-3',8-cyclo-7,8-dihydroguanosine 5'-triphosphate + L-methionine + H+ in the system. GTP 3',8'-cyclase (EC 4.1.99.22), encoded by lp_1480.
- (8S)-3',8-cyclo-7,8-dihydroguanosine 5'-triphosphate -> diphosphate + cyclic pyranopterin phosphate in the system. cyclic pyranopterin monophosphate synthase (EC 4.6.1.17), encoded by lp_1492.
- L-cysteine + -Cys- -> L-alanine + C15812 in the system. cysteine desulfurase;L-cysteine:[protein cysteine] sulfurtransferase (EC 2.8.1.7), encoded by lp_2326.
- molybdate + molybdopterin adenine dinucleotide + H+ -> AMP + MoO2-molybdopterin cofactor + H2O in the system. molybdopterin molybdotransferase (EC 2.10.1.1), encoded by lp_1494.